One subsystem of iML1515_TRBA (SchubertP/DeleteriousGenes), a genome-scale metabolic model of Escherichia coli str. K-12 substr. MG1655: 1 reaction.
The model file names no subsystems; reactions are grouped by the subsystem or pathway that their identifiers have in BiGG, VMH, KEGG or MetaCyc, so a group may be only a fragment of its pathway.

Boundary reactions, extracellular space, leaves the system: Glycerol.

Subsystem: glycerol degradation I